One subsystem of blankName (QuantitativeBiology/ai-hackathon-humangem), a genome-scale metabolic model of Homo sapiens: 242 reactions.

1. Metabolism (Formation/Degradation) of AlaArgCys
   2 H2O + Alanyl-Arginyl-Cysteine ⇌ alanine + arginine + cysteine  (cytosol)

2. Metabolism (Formation/Degradation) of AlaArgGly
   2 H2O + Alanyl-Arginyl-Glycine ⇌ alanine + arginine + glycine  (cytosol)

3. Metabolism (Formation/Degradation) of AlaAsnLeu
   2 H2O + Alanyl-Asparaginyl-Leucine ⇌ alanine + asparagine + leucine  (cytosol)

4. Metabolism (Formation/Degradation) of AlaGlyLys
   2 H2O + Alanyl-Glycyl-Lysine ⇌ alanine + glycine + lysine  (cytosol)

5. Metabolism (Formation/Degradation) of AlaHisAla
   2 H2O + Alanyl-Histidyl-Alanine ⇌ 2 alanine + histidine  (cytosol)

6. Metabolism (Formation/Degradation) of AlaLysThr
   2 H2O + Alanyl-Lysine-Threonine ⇌ alanine + lysine + threonine  (cytosol)

7. Metabolism (Formation/Degradation) of ArgAlaPhe
   2 H2O + Arginyl-Alanine-Phenylalanine ⇌ alanine + arginine + phenylalanine  (cytosol)

8. Metabolism (Formation/Degradation) of ArgAlaThr
   2 H2O + Arginyl-Alanyl-Threonine ⇌ alanine + arginine + threonine  (cytosol)

9. Metabolism (Formation/Degradation) of AspAlaArg
   2 H2O + Asparaginyl-Alanyl-Arginine ⇌ alanine + arginine + aspartate  (cytosol)

10. Metabolism (Formation/Degradation) of GluTrpAla
   2 H2O + Glutamyl-Tryptophanyl-Alanine ⇌ alanine + glutamate + tryptophan  (cytosol)

11. Metabolism (Formation/Degradation) of HisGlnAla
   2 H2O + Histidyl-Glutaminyl-Alanine ⇌ alanine + glutamine + histidine  (cytosol)

12. Metabolism (Formation/Degradation) of HisLysAla
   2 H2O + Histidyl-Lysyl-Alanine ⇌ alanine + histidine + lysine  (cytosol)

13. Metabolism (Formation/Degradation) of LeuAlaArg
   2 H2O + Leucyl-Alanyl-Arginine ⇌ alanine + arginine + leucine  (cytosol)

14. Metabolism (Formation/Degradation) of PheLysAla
   2 H2O + Phenylalanyl-Lysyl-Alanine ⇌ alanine + lysine + phenylalanine  (cytosol)

15. Metabolism (Formation/Degradation) of SerArgAla
   2 H2O + Seryl-Arginyl-Alanine ⇌ alanine + arginine + serine  (cytosol)

16. Metabolism (Formation/Degradation) of TrpAlaPro
   2 H2O + Tryptophanyl-Alanyl-Proline ⇌ alanine + proline + tryptophan  (cytosol)

17. Metabolism (Formation/Degradation) of TrpArgAla
   2 H2O + Tryptophanyl-Arginyl-Alanine ⇌ alanine + arginine + tryptophan  (cytosol)

18. Metabolism (Formation/Degradation) of TyrAla
   H2O + Tyrosyl-Alanine ⇌ alanine + tyrosine  (cytosol)

19. Metabolism (Formation/Degradation) of TyrAlaPhe
   2 H2O + Tyrosyl-Alaninyl-Phenylalanine ⇌ alanine + phenylalanine + tyrosine  (cytosol)

20. Metabolism (Formation/Degradation) of ArgLeuPhe
   2 H2O + Arginyl-Leucyl-Phenylalanine ⇌ arginine + leucine + phenylalanine  (cytosol)

21. Metabolism (Formation/Degradation) of ArgAlaAla
   arginine + D-alanyl-D-alanine ⇌ H2O + Arginyl-Alanyl-Alanine  (cytosol)

22. Metabolism (Formation/Degradation) of ArgArg
   H2O + Arginyl-Arginine ⇌ 2 arginine  (cytosol)

23. Metabolism (Formation/Degradation) of ArgArgLys
   2 H2O + Arginyl-Arginyl-Lysine ⇌ 2 arginine + lysine  (cytosol)

24. Metabolism (Formation/Degradation) of ArgArgMet
   2 H2O + Arginyl-Arginyl-Metheonine ⇌ 2 arginine + methionine  (cytosol)

25. Metabolism (Formation/Degradation) of ArgCysGly
   2 H2O + Arginyl-Cystinyl-Glycine ⇌ arginine + cysteine + glycine  (cytosol)

26. Metabolism (Formation/Degradation) of ArgCysSer
   2 H2O + Arginyl-Cystinyl-Serine ⇌ arginine + cysteine + serine  (cytosol)

27. Metabolism (Formation/Degradation) of ArgGluGlu
   2 H2O + Arginyl-Glutamyl-Glutamate ⇌ arginine + 2 glutamate  (cytosol)

28. Metabolism (Formation/Degradation) of ArgGluPro
   2 H2O + Arginyl-Glutamyl-Proline ⇌ arginine + glutamate + proline  (cytosol)

29. Metabolism (Formation/Degradation) of ArgGlyGly
   arginine + Glycyl-Glycine ⇌ H2O + Arginyl-Glycyl-Glycine  (cytosol)

30. Metabolism (Formation/Degradation) of ArgHisThr
   2 H2O + Arginyl-Histidyl-Threonine ⇌ arginine + histidine + threonine  (cytosol)

31. Metabolism (Formation/Degradation) of ArgLysAsp
   2 H2O + Arginyl-Lysyl-Aspartate ⇌ arginine + aspartate + lysine  (cytosol)

32. Metabolism (Formation/Degradation) of ArgPheArg
   2 H2O + Arginyl-Phenylalanine-Arginine ⇌ 2 arginine + phenylalanine  (cytosol)

33. Metabolism (Formation/Degradation) of ArgProMet
   2 H2O + Arginyl-Prolyl-Methionine ⇌ arginine + methionine + proline  (cytosol)

34. Metabolism (Formation/Degradation) of ArgProThr
   2 H2O + Arginyl-Prolyl-Threonine ⇌ arginine + proline + threonine  (cytosol)

35. Metabolism (Formation/Degradation) of ArgSerSer
   2 H2O + Arginyl-Seryl-Serine ⇌ arginine + 2 serine  (cytosol)

36. Metabolism (Formation/Degradation) of ArgTyrVal
   2 H2O + Arginyl-Tyrosyl-Valine ⇌ arginine + tyrosine + valine  (cytosol)

37. Metabolism (Formation/Degradation) of ArgValCys
   2 H2O + Arginyl-Valyl-Cysteine ⇌ arginine + cysteine + valine  (cytosol)

38. Metabolism (Formation/Degradation) of ArgValTrp
   2 H2O + Arginyl-Valyl-Tryptophan ⇌ arginine + tryptophan + valine  (cytosol)

39. Metabolism (Formation/Degradation) of AsnAsnArg
   2 H2O + Asparaginyl-Asparaginyl-Arginine ⇌ arginine + 2 asparagine  (cytosol)

40. Metabolism (Formation/Degradation) of GluArgLeu
   2 H2O + Glutaminyl-Arginyl-Leucine ⇌ arginine + glutamate + leucine  (cytosol)

41. Metabolism (Formation/Degradation) of HisArgCys
   2 H2O + Histidyl-Arginyl-Cysteine ⇌ arginine + cysteine + histidine  (cytosol)

42. Metabolism (Formation/Degradation) of HisArgSer
   2 H2O + Histidyl-Arginyl-Serine ⇌ arginine + histidine + serine  (cytosol)

43. Metabolism (Formation/Degradation) of HisPheArg
   2 H2O + Histidyl-Phenylalanyl-Arginine ⇌ arginine + histidine + phenylalanine  (cytosol)

44. Metabolism (Formation/Degradation) of IleArgIle
   2 H2O + Isoleucyl-Arginyl-Isoleucine ⇌ arginine + 2 isoleucine  (cytosol)

45. Metabolism (Formation/Degradation) of IleGlyArg
   2 H2O + Isolecyl-Glycyl-Arginine ⇌ arginine + glycine + isoleucine  (cytosol)

46. Metabolism (Formation/Degradation) of IleSerArg
   2 H2O + Isolecyl-Seryl-Arginine ⇌ arginine + isoleucine + serine  (cytosol)

47. Metabolism (Formation/Degradation) of LeuProArg
   2 H2O + Leucyl-Prolyl-Arginine ⇌ arginine + leucine + proline  (cytosol)

48. Metabolism (Formation/Degradation) of LeuTrpArg
   2 H2O + Leucyl-Tryptophanyl-Arginine ⇌ arginine + leucine + tryptophan  (cytosol)

49. Metabolism (Formation/Degradation) of LysArgLeu
   H+ + 2 H2O + Lysyl-Arginyl-Leucine ⇌ arginine + leucine + lysine  (cytosol)

50. Metabolism (Formation/Degradation) of LysTrpArg
   2 H2O + Lysyl-Tryptophanyl-Arginine ⇌ arginine + lysine + tryptophan  (cytosol)

51. Metabolism (Formation/Degradation) of MetArgLeu
   2 H2O + Methionyl-Arginyl-Leucine ⇌ arginine + leucine + methionine  (cytosol)

52. Metabolism (Formation/Degradation) of MetGlyArg
   2 H2O + Methionyl-Glycyl-Arginine ⇌ arginine + glycine + methionine  (cytosol)

53. Metabolism (Formation/Degradation) of MetPheArg
   2 H2O + Methionyl-Phenylalanyl-Arginine ⇌ arginine + methionine + phenylalanine  (cytosol)

54. Metabolism (Formation/Degradation) of PheProArg
   2 H2O + Phenylalanyl-Prolyl-Arginine ⇌ arginine + phenylalanine + proline  (cytosol)

55. Metabolism (Formation/Degradation) of ProArgAsp
   2 H2O + Prolyl-Arginyl-Aspartate ⇌ arginine + aspartate + proline  (cytosol)

56. Metabolism (Formation/Degradation) of ProArgCys
   2 H2O + Prolyl-Arginyl-Cysteine ⇌ arginine + cysteine + proline  (cytosol)

57. Metabolism (Formation/Degradation) of ProLeuArg
   2 H2O + Prolyl-Leucyl-Arginine ⇌ arginine + leucine + proline  (cytosol)

58. Metabolism (Formation/Degradation) of ProProArg
   2 H2O + Prolyl-Prolyl-Arginine ⇌ arginine + 2 proline  (cytosol)

59. Metabolism (Formation/Degradation) of SerArgTrp
   2 H2O + Seryl-Arginyl-Tryptophan ⇌ arginine + serine + tryptophan  (cytosol)

60. Metabolism (Formation/Degradation) of SerCysArg
   2 H2O + Seryl-Cysteinyl-Arginine ⇌ arginine + cysteine + serine  (cytosol)

61. Metabolism (Formation/Degradation) of ThrArgTyr
   2 H2O + Threonyl-Arginyl-Tyrosine ⇌ arginine + threonine + tyrosine  (cytosol)

62. Metabolism (Formation/Degradation) of ThrIleArg
   2 H2O + Threonyl-Isoleucyl-Arginine ⇌ arginine + isoleucine + threonine  (cytosol)

63. Metabolism (Formation/Degradation) of ThrMetArg
   2 H2O + Threonyl-Methionyl-Arginine ⇌ arginine + methionine + threonine  (cytosol)

64. Metabolism (Formation/Degradation) of ThrPheArg
   2 H2O + Threonyl-Phenylalanyl-Arginine ⇌ arginine + phenylalanine + threonine  (cytosol)

65. Metabolism (Formation/Degradation) of ThrSerArg
   2 H2O + Threonyl-Seryl-Arginine ⇌ arginine + serine + threonine  (cytosol)

66. Metabolism (Formation/Degradation) of ThrThrArg
   2 H2O + Threonyl-Threonyl-Arginine ⇌ arginine + 2 threonine  (cytosol)

67. Metabolism (Formation/Degradation) of TrpMetArg
   2 H2O + Tryptophanyl-Methionyl-Arginine ⇌ arginine + methionine + tryptophan  (cytosol)

68. Metabolism (Formation/Degradation) of TyrArgGlu
   2 H2O + Tyrosyl-Arginyl-Glutamate ⇌ arginine + glutamate + tyrosine  (cytosol)

69. Metabolism (Formation/Degradation) of TyrArgSer
   2 H2O + Tyrosyl-Arginyl-Serine ⇌ arginine + serine + tyrosine  (cytosol)

70. Metabolism (Formation/Degradation) of TyrAspArg
   2 H2O + Tyrosyl-Aspartyl-Arginine ⇌ arginine + aspartate + tyrosine  (cytosol)

71. Metabolism (Formation/Degradation) of TyrLeuArg
   2 H2O + Tyrosyl-Leucyl-Arginine ⇌ arginine + leucine + tyrosine  (cytosol)

72. Metabolism (Formation/Degradation) of ValArgGly
   2 H2O + Valyl-Arginyl-Glycine ⇌ arginine + glycine + valine  (cytosol)

73. Metabolism (Formation/Degradation) of ValPheArg
   2 H2O + Valyl-Phenylalanyl-Arginine ⇌ arginine + phenylalanine + valine  (cytosol)

74. Metabolism (Formation/Degradation) of ValSerArg
   2 H2O + Valyl-Seryl-Arginine ⇌ arginine + serine + valine  (cytosol)

75. Metabolism (Formation/Degradation) of CysSerMet
   2 H2O + Cystyl-Seryl-Methionine ⇌ cysteine + methionine + serine  (cytosol)

76. Metabolism (Formation/Degradation) of AsnCysCys
   2 H2O + Asparaginyl-Cysteinyl-Cysteine ⇌ asparagine + 2 cysteine  (cytosol)

77. Metabolism (Formation/Degradation) of AsnMetPro
   2 H2O + Asparaginyl-Methionyl-Proline ⇌ asparagine + methionine + proline  (cytosol)

78. Metabolism (Formation/Degradation) of AsnPheAsp
   2 H2O + Asparaginyl-Phenylalanyl-Aspartate ⇌ asparagine + aspartate + phenylalanine  (cytosol)

79. Metabolism (Formation/Degradation) of AsnPheCys
   2 H2O + Asparaginyl-Phenylalanyl-Cysteine ⇌ asparagine + cysteine + phenylalanine  (cytosol)

80. Metabolism (Formation/Degradation) of AsnTyrGly
   2 H2O + Asparaginyl-Tyrosyl-Glycine ⇌ asparagine + glycine + tyrosine  (cytosol)

81. Metabolism (Formation/Degradation) of AsnTyrPhe
   2 H2O + Asparaginyl-Tyrosyl-Phenylalanine ⇌ asparagine + phenylalanine + tyrosine  (cytosol)

82. Metabolism (Formation/Degradation) of AsnTyrThr
   2 H2O + Asparaginyl-Tyrosyl-Threonine ⇌ asparagine + threonine + tyrosine  (cytosol)

83. Metabolism (Formation/Degradation) of AspAsnGlu
   2 H2O + Aspartyl-Asparaginyl-Glutamate ⇌ asparagine + aspartate + glutamate  (cytosol)

84. Metabolism (Formation/Degradation) of AspValAsn
   2 H2O + Aspartyl-Valyl-Asparagine ⇌ asparagine + aspartate + valine  (cytosol)

85. Metabolism (Formation/Degradation) of CysAsnMet
   2 H2O + Cystyl-Asparaginyl-Methionine ⇌ asparagine + cysteine + methionine  (cytosol)

86. Metabolism (Formation/Degradation) of CysTyrAsn
   2 H2O + Cystyl-Tyrosyl-Asparagine ⇌ asparagine + cysteine + tyrosine  (cytosol)

87. Metabolism (Formation/Degradation) of GlnAsnGln
   2 H2O + Glutaminyl-Asparaginyl-Glutamine ⇌ asparagine + 2 glutamine  (cytosol)

88. Metabolism (Formation/Degradation) of GluAsnLeu
   2 H2O + Glutaminyl-Asparaginyl-Leucine ⇌ asparagine + glutamate + leucine  (cytosol)

89. Metabolism (Formation/Degradation) of GlyHisAsn
   2 H2O + Glycyl-Histidyl-Asparagine ⇌ asparagine + glycine + histidine  (cytosol)

90. Metabolism (Formation/Degradation) of IleAsnHis
   2 H2O + Isoleucyl-Asparaginyl-Histidine ⇌ asparagine + histidine + isoleucine  (cytosol)

91. Metabolism (Formation/Degradation) of LeuAsnAsp
   2 H2O + Leucyl-Asparaginyl-Aspartate ⇌ asparagine + aspartate + leucine  (cytosol)

92. Metabolism (Formation/Degradation) of MetAsnTyr
   2 H2O + Methionyl-Asparaginyl-Tyrosine ⇌ asparagine + methionine + tyrosine  (cytosol)

93. Metabolism (Formation/Degradation) of PheAsnMet
   2 H2O + Phenylalanyl-Asparaginyl-Methionine ⇌ asparagine + methionine + phenylalanine  (cytosol)

94. Metabolism (Formation/Degradation) of PhePheAsn
   2 H2O + Phenylalanyl-Phenylalaninyl-Asparagine ⇌ asparagine + 2 phenylalanine  (cytosol)

95. Metabolism (Formation/Degradation) of ProAsnCys
   2 H2O + Prolyl-Asparaginyl-Cysteine ⇌ asparagine + cysteine + proline  (cytosol)

96. Metabolism (Formation/Degradation) of ThrAsnTyr
   2 H2O + Threonyl-Asparaginyl-Tyrosine ⇌ asparagine + threonine + tyrosine  (cytosol)

97. Metabolism (Formation/Degradation) of ValHisAsn
   2 H2O + Valyl-Histidyl-Asparagine ⇌ asparagine + histidine + valine  (cytosol)

98. Metabolism (Formation/Degradation) of AspHisCys
   2 H2O + Aspartyl-Histidyl-Cysteine ⇌ aspartate + cysteine + histidine  (cytosol)

99. Metabolism (Formation/Degradation) of AspGlu
   H2O + Aspartyl-Glutamate ⇌ aspartate + glutamate  (cytosol)

100. Metabolism (Formation/Degradation) of AspGluPro
   2 H2O + Aspartyl-Glutamyl-Proline ⇌ aspartate + glutamate + proline  (cytosol)

101. Metabolism (Formation/Degradation) of AspGluTrp
   2 H2O + Aspartyl-Glutamyl-Tryptophan ⇌ aspartate + glutamate + tryptophan  (cytosol)

102. Metabolism (Formation/Degradation) of AspHisPro
   2 H2O + Aspartyl-Histidyl-Proline ⇌ aspartate + histidine + proline  (cytosol)

103. Metabolism (Formation/Degradation) of AspLysGlu
   2 H2O + Aspartyl-Lysyl-Glutamate ⇌ aspartate + glutamate + lysine  (cytosol)

104. Metabolism (Formation/Degradation) of AspLysHis
   2 H2O + Aspartyl-Lysyl-Histidine ⇌ aspartate + histidine + lysine  (cytosol)

105. Metabolism (Formation/Degradation) of AspMetAsp
   2 H2O + Aspartyl-Methionyl-Aspartate ⇌ 2 aspartate + methionine  (cytosol)

106. Metabolism (Formation/Degradation) of AspProLys
   2 H2O + Aspartyl-Prolyl-Lysine ⇌ aspartate + lysine + proline  (cytosol)

107. Metabolism (Formation/Degradation) of CysAspPhe
   2 H2O + Cystyl-Aspartyl-Phenylalanine ⇌ aspartate + cysteine + phenylalanine  (cytosol)

108. Metabolism (Formation/Degradation) of HisAsp
   H2O + Histidyl-Aspartate ⇌ aspartate + histidine  (cytosol)

109. Metabolism (Formation/Degradation) of IleAsp
   H2O + Isolecyl-Aspartate ⇌ aspartate + isoleucine  (cytosol)

110. Metabolism (Formation/Degradation) of LeuAspLys
   2 H2O + Leucyl-Aspartyl-Lysine ⇌ aspartate + leucine + lysine  (cytosol)

111. Metabolism (Formation/Degradation) of PheAsp
   H2O + Phenylalanyl-Aspartate ⇌ aspartate + phenylalanine  (cytosol)

112. Metabolism (Formation/Degradation) of PheLeuAsp
   2 H2O + Phenylalanyl-Leucyl-Aspartate ⇌ aspartate + leucine + phenylalanine  (cytosol)

113. Metabolism (Formation/Degradation) of TrpAspAsp
   2 H2O + Tryptophanyl-Aspartyl-Aspartate ⇌ 2 aspartate + tryptophan  (cytosol)

114. Metabolism (Formation/Degradation) of TrpValAsp
   2 H2O + Tryptophanyl-Valyl-Aspartate ⇌ aspartate + tryptophan + valine  (cytosol)

115. Metabolism (Formation/Degradation) of TrpGlyAsp
   2 H2O + Tryptophanyl-Glycyl-Aspartate ⇌ aspartate + glycine + tryptophan  (cytosol)

116. Metabolism (Formation/Degradation) of GlyHisLys
   2 H2O + Glycyl-Histidyl-Lysine ⇌ glycine + histidine + lysine  (cytosol)

117. Metabolism (Formation/Degradation) of GlyLysCys
   2 H2O + Glycyl-Lysyl-Cysteine ⇌ cysteine + glycine + lysine  (cytosol)

118. Metabolism (Formation/Degradation) of CysCys
   H2O + Cystyl-Cysteine ⇌ 2 cysteine  (cytosol)

119. Metabolism (Formation/Degradation) of CysGlnMet
   2 H2O + Cystyl-Glutaminyl-Methionine ⇌ cysteine + glutamine + methionine  (cytosol)

120. Metabolism (Formation/Degradation) of CysGluHis
   2 H2O + Cystyl-Glutamyl-Histidine ⇌ cysteine + glutamate + histidine  (cytosol)

121. Metabolism (Formation/Degradation) of CysGluTrp
   2 H2O + Cystyl-Glutamyl-Tryptophan ⇌ cysteine + glutamate + tryptophan  (cytosol)

122. Metabolism (Formation/Degradation) of CysLeuThr
   2 H2O + Cystyl-Leucyl-Threonine ⇌ cysteine + leucine + threonine  (cytosol)

123. Metabolism (Formation/Degradation) of HisCysCys
   2 H2O + Histidyl-Cystyl-Cysteine ⇌ 2 cysteine + histidine  (cytosol)

124. Metabolism (Formation/Degradation) of LysCysHis
   2 H2O + Lysyl-Cysteinyl-Histidine ⇌ cysteine + histidine + lysine  (cytosol)

125. Metabolism (Formation/Degradation) of ProCys
   H2O + Prolyl-Cysteine ⇌ cysteine + proline  (cytosol)

126. Metabolism (Formation/Degradation) of TyrCysGly
   2 H2O + Tyrosyl-Cysteinyl-Glycine ⇌ cysteine + glycine + tyrosine  (cytosol)

127. Metabolism (Formation/Degradation) of TyrCysThr
   2 H2O + Tyrosyl-Cysteinyl-Threonine ⇌ cysteine + threonine + tyrosine  (cytosol)

128. Metabolism (Formation/Degradation) of GluThr
   H2O + Glutamyl-Threonine ⇌ glutamate + threonine  (cytosol)

129. Metabolism (Formation/Degradation) of GlnProGlu
   2 H2O + Glutaminyl-Prolyl-Glutamate ⇌ glutamate + glutamine + proline  (cytosol)

130. Metabolism (Formation/Degradation) of GlnTrpGlu
   2 H2O + Glutaminyl-Tryptophanyl-Glutamate ⇌ glutamate + glutamine + tryptophan  (cytosol)

131. Metabolism (Formation/Degradation) of GluGlu
   H2O + Glutamyl-Glutamate ⇌ 2 glutamate  (cytosol)

132. Metabolism (Formation/Degradation) of GluIleLys
   2 H2O + Glutamyl-Isoleucyl-Lysine ⇌ glutamate + isoleucine + lysine  (cytosol)

133. Metabolism (Formation/Degradation) of GluLeu
   H2O + Glutamyl-Leucine ⇌ glutamate + leucine  (cytosol)

134. Metabolism (Formation/Degradation) of GluMet
   H2O + Glutamyl-Methionine ⇌ glutamate + methionine  (cytosol)

135. Metabolism (Formation/Degradation) of GluMetHis
   2 H2O + Glutamyl-Methioninyl-Histidine ⇌ glutamate + histidine + methionine  (cytosol)

136. Metabolism (Formation/Degradation) of GluThrLys
   2 H2O + Glutamyl-Threonyl-Lysine ⇌ glutamate + lysine + threonine  (cytosol)

137. Metabolism (Formation/Degradation) of HisGlu
   H2O + Histidyl-Glutamate ⇌ glutamate + histidine  (cytosol)

138. Metabolism (Formation/Degradation) of HisGluGln
   2 H2O + Histidyl-Glutamyl-Glutamine ⇌ glutamate + glutamine + histidine  (cytosol)

139. Metabolism (Formation/Degradation) of HisLysGlu
   2 H2O + Histidyl-Lysyl-Glutamate ⇌ glutamate + histidine + lysine  (cytosol)

140. Metabolism (Formation/Degradation) of IleGlnGlu
   2 H2O + Isolecyl-Glutaminyl-Glutamate ⇌ glutamate + glutamine + isoleucine  (cytosol)

141. Metabolism (Formation/Degradation) of LysGluGlu
   2 H2O + Lysyl-Glutamyl-Glutamate ⇌ 2 glutamate + lysine  (cytosol)

142. Metabolism (Formation/Degradation) of ProGluLys
   2 H2O + Prolyl-Glutamatsyl-Lysine ⇌ glutamate + lysine + proline  (cytosol)

143. Metabolism (Formation/Degradation) of SerGlyGlu
   2 H2O + Seryl-Glycyl-Glutamate ⇌ glutamate + glycine + serine  (cytosol)

144. Metabolism (Formation/Degradation) of ThrGlnGlu
   2 H2O + Threonyl-Glutaminyl-Glutamate ⇌ glutamate + glutamine + threonine  (cytosol)

145. Metabolism (Formation/Degradation) of TrpGluGly
   2 H2O + Tryptophanyl-Glutamyl-Glycine ⇌ glutamate + glycine + tryptophan  (cytosol)

146. Metabolism (Formation/Degradation) of TrpGluLeu
   2 H2O + Tryptophanyl-Glutamyl-Leucine ⇌ glutamate + leucine + tryptophan  (cytosol)

147. Metabolism (Formation/Degradation) of TrpGluPro
   2 H2O + Tryptophanyl-Glutamyl-Proline ⇌ glutamate + proline + tryptophan  (cytosol)

148. Metabolism (Formation/Degradation) of TrpGluTyr
   2 H2O + Tryptophanyl-Glutamyl-Tyrosine ⇌ glutamate + tryptophan + tyrosine  (cytosol)

149. Metabolism (Formation/Degradation) of TrpThrGlu
   2 H2O + Tryptophanyl-Threonyl-Glutamate ⇌ glutamate + threonine + tryptophan  (cytosol)

150. Metabolism (Formation/Degradation) of TyrGlu
   H2O + Tyrosyl-Glutamate ⇌ glutamate + tyrosine  (cytosol)

151. Metabolism (Formation/Degradation) of GlnTyrLeu
   2 H2O + Glutaminyl-Tyrosyl-Leucine ⇌ glutamine + leucine + tyrosine  (cytosol)

152. Metabolism (Formation/Degradation) of GlnHisHis
   2 H2O + Glutaminyl-Histidyl-Histidine ⇌ glutamine + 2 histidine  (cytosol)

153. Metabolism (Formation/Degradation) of GlnHisLys
   2 H2O + Glutaminyl-Histidyl-Lysine ⇌ glutamine + histidine + lysine  (cytosol)

154. Metabolism (Formation/Degradation) of GlnLysLys
   2 H2O + Glutaminyl-Lysyl-Lysine ⇌ glutamine + 2 lysine  (cytosol)

155. Metabolism (Formation/Degradation) of GlnLysTrp
   2 H2O + Glutaminyl-Lysyl-Tryptophan ⇌ glutamine + lysine + tryptophan  (cytosol)

156. Metabolism (Formation/Degradation) of HisMetGln
   2 H2O + Histidyl-Methionyl-Glutamine ⇌ glutamine + histidine + methionine  (cytosol)

157. Metabolism (Formation/Degradation) of LysGlnPhe
   2 H2O + Lysyl-Glutaminyl-Phenylalanine ⇌ glutamine + lysine + phenylalanine  (cytosol)

158. Metabolism (Formation/Degradation) of MetGlnTyr
   2 H2O + Methionyl-Glutaminyl-Tyrosine ⇌ glutamine + methionine + tyrosine  (cytosol)

159. Metabolism (Formation/Degradation) of PheGlnPhe
   2 H2O + Phenylalanyl-Glutaminyl-Phenylalanine ⇌ glutamine + 2 phenylalanine  (cytosol)

160. Metabolism (Formation/Degradation) of PheTyrGln
   2 H2O + Phenylalanyl-Tyrosinyl-Glutamine ⇌ glutamine + phenylalanine + tyrosine  (cytosol)

161. Metabolism (Formation/Degradation) of ProGlnPro
   2 H2O + Prolyl-Glutaminyl-Proline ⇌ glutamine + 2 proline  (cytosol)

162. Metabolism (Formation/Degradation) of ProValGln
   2 H2O + Prolyl-Valyl-Glutamine ⇌ glutamine + proline + valine  (cytosol)

163. Metabolism (Formation/Degradation) of ThrGlnTyr
   2 H2O + Threonyl-Glutaminyl-Tyrosine ⇌ glutamine + threonine + tyrosine  (cytosol)

164. Metabolism (Formation/Degradation) of TrpGlnGln
   2 H2O + Tryptophanyl-Glutaminyl-Glutamine ⇌ 2 glutamine + tryptophan  (cytosol)

165. Metabolism (Formation/Degradation) of TrpTyrGln
   2 H2O + Tryptophanyl-Tyrosyl-Glutamine ⇌ glutamine + tryptophan + tyrosine  (cytosol)

166. Metabolism (Formation/Degradation) of HisTrpHis
   2 H2O + Histidyl-Tryptophanyl-Histidine ⇌ 2 histidine + tryptophan  (cytosol)

167. Metabolism (Formation/Degradation) of GlyValHis
   2 H2O + Glycyl-Valyl-Histidine ⇌ glycine + histidine + valine  (cytosol)

168. Metabolism (Formation/Degradation) of GlyLysPhe
   2 H2O + Glycyl-Lysyl-Phenylalanine ⇌ glycine + lysine + phenylalanine  (cytosol)

169. Metabolism (Formation/Degradation) of GlyTyrLys
   2 H2O + Glycyl-Tyrosyl-Lysine ⇌ glycine + lysine + tyrosine  (cytosol)

170. Metabolism (Formation/Degradation) of HisGlyLys
   2 H2O + Histidyl-Lysyl-Lysine ⇌ glycine + histidine + lysine  (cytosol)

171. Metabolism (Formation/Degradation) of TrpGlyVal
   2 H2O + Tryptophanyl-Glycyl-Valine ⇌ glycine + tryptophan + valine  (cytosol)

172. Metabolism (Formation/Degradation) of IleTrpTyr
   2 H2O + Isolecyl-Tryptophanyl-Tyrosine ⇌ isoleucine + tryptophan + tyrosine  (cytosol)

173. Metabolism (Formation/Degradation) of HisLysIle
   2 H2O + Histidyl-Lysyl-Isoleucine ⇌ histidine + isoleucine + lysine  (cytosol)

174. Metabolism (Formation/Degradation) of HisHisLys
   2 H2O + Histidyl-Histidyl-Lysine ⇌ 2 histidine + lysine  (cytosol)

175. Metabolism (Formation/Degradation) of HisLysThr
   2 H2O + Histidyl-Lysyl-Threonine ⇌ histidine + lysine + threonine  (cytosol)

176. Metabolism (Formation/Degradation) of HisLysVal
   2 H2O + Histidyl-Lysyl-Valine ⇌ histidine + lysine + valine  (cytosol)

177. Metabolism (Formation/Degradation) of HisMet
   H2O + Histidyl-Methionine ⇌ histidine + methionine  (cytosol)

178. Metabolism (Formation/Degradation) of HisProLys
   2 H2O + Histidyl-Prolyl-Lysine ⇌ histidine + lysine + proline  (cytosol)

179. Metabolism (Formation/Degradation) of MetHisLys
   2 H2O + Methionyl-Histidyl-Lysine ⇌ histidine + lysine + methionine  (cytosol)

180. Metabolism (Formation/Degradation) of PheLeuHis
   2 H2O + Phenylalanyl-Leucyl-Histidine ⇌ histidine + leucine + phenylalanine  (cytosol)

181. Metabolism (Formation/Degradation) of ProHis
   H2O + Prolyl-Histidine ⇌ histidine + proline  (cytosol)

182. Metabolism (Formation/Degradation) of ProHisTyr
   2 H2O + Prolyl-Histidyl-Tyrosine ⇌ H+ + histidine + proline + tyrosine  (cytosol)

183. Metabolism (Formation/Degradation) of SerLysHis
   2 H2O + Seryl-Lysyl-Histidine ⇌ histidine + lysine + serine  (cytosol)

184. Metabolism (Formation/Degradation) of SerTrpHis
   2 H2O + Seryl-Tryptophanyl-Histidine ⇌ histidine + serine + tryptophan  (cytosol)

185. Metabolism (Formation/Degradation) of ThrHisHis
   2 H2O + Threonyl-Histidinyl-Histidine ⇌ 2 histidine + threonine  (cytosol)

186. Metabolism (Formation/Degradation) of TrpHisMet
   2 H2O + Tryptophanyl-Histidyl-Methionine ⇌ histidine + methionine + tryptophan  (cytosol)

187. Metabolism (Formation/Degradation) of MetMetIle
   2 H2O + Methionyl-Methionyl-Isoleucine ⇌ isoleucine + 2 methionine  (cytosol)

188. Metabolism (Formation/Degradation) of IleProLys
   2 H2O + Isolecyl-Prolyl-Lysine ⇌ isoleucine + lysine + proline  (cytosol)

189. Metabolism (Formation/Degradation) of LysPheIle
   2 H2O + Lysyl-Phenylalanyl-Isoleucine ⇌ isoleucine + lysine + phenylalanine  (cytosol)

190. Metabolism (Formation/Degradation) of LysTyrIle
   2 H2O + Lysyl-Tyrosyl-Isoleucine ⇌ isoleucine + lysine + tyrosine  (cytosol)

191. Metabolism (Formation/Degradation) of TrpIleLys
   2 H2O + Tryptophanyl-Isoleucyl-Lysine ⇌ isoleucine + lysine + tryptophan  (cytosol)

192. Metabolism (Formation/Degradation) of TrpIleTrp
   2 H2O + Tryptophanyl-Isoleucyl-Tryptophan ⇌ isoleucine + 2 tryptophan  (cytosol)

193. Metabolism (Formation/Degradation) of TrpThrIle
   2 H2O + Tryptophanyl-Threonyl-Isoleucine ⇌ isoleucine + threonine + tryptophan  (cytosol)

194. Metabolism (Formation/Degradation) of PhePheThr
   2 H2O + Phenylalanyl-Phenylalaninyl-Threonine ⇌ 2 phenylalanine + threonine  (cytosol)

195. Metabolism (Formation/Degradation) of LysValPhe
   2 H2O + Lysyl-Valyl-Phenylalanine ⇌ lysine + phenylalanine + valine  (cytosol)

196. Metabolism (Formation/Degradation) of LysLysLys
   2 H2O + Lysyl-Lysyl-Lysine ⇌ 3 lysine  (cytosol)

197. Metabolism (Formation/Degradation) of LysValTrp
   2 H2O + Lysyl-Valyl-Tryptophan ⇌ lysine + tryptophan + valine  (cytosol)

198. Metabolism (Formation/Degradation) of PheLysPro
   2 H2O + Phenylalanyl-Lysyl-Proline ⇌ lysine + phenylalanine + proline  (cytosol)

199. Metabolism (Formation/Degradation) of PheThrLys
   2 H2O + Phenylalanyl-Threonyl-Lysine ⇌ lysine + phenylalanine + threonine  (cytosol)

200. Metabolism (Formation/Degradation) of PheTyrLys
   2 H2O + Phenylalanyl-Tyrosinyl-Lysine ⇌ lysine + phenylalanine + tyrosine  (cytosol)

201. Metabolism (Formation/Degradation) of ProLysPro
   2 H2O + Prolyl-Lysyl-Proline ⇌ lysine + 2 proline  (cytosol)

202. Metabolism (Formation/Degradation) of ProTrpLys
   2 H2O + Prolyl-Tryptophanyl-Lysine ⇌ lysine + proline + tryptophan  (cytosol)

203. Metabolism (Formation/Degradation) of SerPheLys
   2 H2O + Seryl-Phenylalanyl-Lysine ⇌ lysine + phenylalanine + serine  (cytosol)

204. Metabolism (Formation/Degradation) of TrpLys
   H2O + Tryptophanyl-Lysine ⇌ lysine + tryptophan  (cytosol)

205. Metabolism (Formation/Degradation) of ValLysTyr
   2 H2O + Valyl-Lysyl-Tyrosine ⇌ lysine + tyrosine + valine  (cytosol)

206. Metabolism (Formation/Degradation) of LeuTyrTyr
   2 H2O + Leucyl-Tyrosyl-Tyrosine ⇌ leucine + 2 tyrosine  (cytosol)

207. Metabolism (Formation/Degradation) of LeuLeuTrp
   2 H2O + Leucyl-Leucyl-Tryptophan ⇌ 2 leucine + tryptophan  (cytosol)

208. Metabolism (Formation/Degradation) of LeuPro
   H2O + Leucyl-Proline ⇌ leucine + proline  (cytosol)

209. Metabolism (Formation/Degradation) of LeuSerTrp
   2 H2O + Leucyl-Seryl-Tryptophan ⇌ leucine + serine + tryptophan  (cytosol)

210. Metabolism (Formation/Degradation) of LeuTrp
   H2O + Leucyl-Tryptophan ⇌ leucine + tryptophan  (cytosol)

211. Metabolism (Formation/Degradation) of LeuVal
   H2O + Leucyl-Valine ⇌ leucine + valine  (cytosol)

212. Metabolism (Formation/Degradation) of PheLeu
   H2O + Phenylalanyl-Leucine ⇌ leucine + phenylalanine  (cytosol)

213. Metabolism (Formation/Degradation) of PheTrpLeu
   2 H2O + Phenylalanyl-Tryptophanyl-Leucine ⇌ leucine + phenylalanine + tryptophan  (cytosol)

214. Metabolism (Formation/Degradation) of TrpLeuVal
   2 H2O + Tryptophanyl-Leucyl-Valine ⇌ leucine + tryptophan + valine  (cytosol)

215. Metabolism (Formation/Degradation) of TrpProLeu
   2 H2O + Tryptophanyl-Prolyl-Leucine ⇌ leucine + proline + tryptophan  (cytosol)

216. Metabolism (Formation/Degradation) of ValLeuPhe
   2 H2O + Valyl-Leucyl-Phenylalanine ⇌ leucine + phenylalanine + valine  (cytosol)

217. Metabolism (Formation/Degradation) of MetTrpPhe
   2 H2O + Methionyl-Tryptophanyl-Phenylalanine ⇌ methionine + phenylalanine + tryptophan  (cytosol)

218. Metabolism (Formation/Degradation) of ThrTyrMet
   2 H2O + Threonyl-Tyrosyl-Methionine ⇌ methionine + threonine + tyrosine  (cytosol)

219. Metabolism (Formation/Degradation) of TrpMetVal
   2 H2O + Tryptophanyl-Methionyl-Valine ⇌ methionine + tryptophan + valine  (cytosol)

220. Metabolism (Formation/Degradation) of TyrValMet
   2 H2O + Tyrosyl-Valyl-Methionine ⇌ methionine + tyrosine + valine  (cytosol)

221. Metabolism (Formation/Degradation) of PheTyr
   H2O + Phenylalanyl-Tyrosine ⇌ phenylalanine + tyrosine  (cytosol)

222. Metabolism (Formation/Degradation) of PhePhe
   H2O + Phenylalanyl-Phenylalanine ⇌ 2 phenylalanine  (cytosol)

223. Metabolism (Formation/Degradation) of PheSerTrp
   2 H2O + Phenylalanyl-Seryl-Tryptophan ⇌ phenylalanine + serine + tryptophan  (cytosol)

224. Metabolism (Formation/Degradation) of ProPhe
   H2O + Prolyl-Phenylalanine ⇌ phenylalanine + proline  (cytosol)

225. Metabolism (Formation/Degradation) of TrpPhe
   H2O + Tryptophanyl-Phenylalanine ⇌ phenylalanine + tryptophan  (cytosol)

226. Metabolism (Formation/Degradation) of TyrPheTyr
   2 H2O + Tyrosyl-Phenylalanyl-Tyrosine ⇌ phenylalanine + 2 tyrosine  (cytosol)

227. Metabolism (Formation/Degradation) of TyrTrpPhe
   2 H2O + Tyrosyl-Tryptophanyl-Phenylalanine ⇌ phenylalanine + tryptophan + tyrosine  (cytosol)

228. Metabolism (Formation/Degradation) of ValTrpPhe
   2 H2O + Valyl-Tryptophanyl-Phenylalanine ⇌ phenylalanine + tryptophan + valine  (cytosol)

229. Metabolism (Formation/Degradation) of ProTrpThr
   2 H2O + Prolyl-Tryptophanyl-Threonine ⇌ proline + threonine + tryptophan  (cytosol)

230. Metabolism (Formation/Degradation) of ProProPro
   2 H2O + Prolyl-Prolyl-Proline ⇌ 3 proline  (cytosol)

231. Metabolism (Formation/Degradation) of TrpProVal
   2 H2O + Tryptophanyl-Prolyl-Valine ⇌ proline + tryptophan + valine  (cytosol)

232. Metabolism (Formation/Degradation) of ValProTrp
   2 H2O + Valyl-Prolyl-Tryptophan ⇌ proline + tryptophan + valine  (cytosol)

233. Metabolism (Formation/Degradation) of TrpGlyLeu
   tryptophan + Glycylleucine ⇌ H2O + Tryptophanyl-Glycyl-Leucine  (cytosol)

234. Metabolism (Formation/Degradation) of TrpGlyPhe
   tryptophan + Glycyl-Phenylalanine ⇌ H2O + Tryptophanyl-Glycyl-Phenylalanine  (cytosol)

235. Metabolism (Formation/Degradation) of TrpProGly
   tryptophan + L-Prolinylglycine ⇌ H+ + H2O + Tryptophanyl-Prolyl-Glycine  (cytosol)

236. Metabolism (Formation/Degradation) of TrpSerTyr
   2 H2O + Tryptophanyl-Seryl-Tyrosine ⇌ serine + tryptophan + tyrosine  (cytosol)

237. Metabolism (Formation/Degradation) of TrpThrTyr
   2 H2O + Tryptophanyl-Threonyl-Tyrosine ⇌ threonine + tryptophan + tyrosine  (cytosol)

238. Metabolism (Formation/Degradation) of TyrThr
   H2O + Tyrosyl-Threonine ⇌ threonine + tyrosine  (cytosol)

239. Metabolism (Formation/Degradation) of TrpTyrTyr
   2 H2O + Tryptophanyl-Tyrosyl-Tyrosine ⇌ tryptophan + 2 tyrosine  (cytosol)

240. Metabolism (Formation/Degradation) of ValTrpVal
   2 H2O + Valyl-Tryptophanyl-Valine ⇌ tryptophan + 2 valine  (cytosol)

241. Metabolism (Formation/Degradation) of ValVal
   H2O + Valyl-Valine ⇌ 2 valine  (cytosol)

242. Metabolism (Formation/Degradation) of TyrTyr
   H2O + Tyrosyl-Tyrosine ⇌ 2 tyrosine  (cytosol)

Subsystem: Peptide metabolism